Lactobacillus similis DSM 23365 = JCM 2765 (Tjmoutinho/Lactobacillus): Amino sugar and nucleotide sugar metabolism
Organism: Secundilactobacillus similis DSM 23365 = JCM 2765
13 reactions and 12 genes.
The model file names no subsystems; reactions are grouped by the subsystem or pathway that their identifiers have in BiGG, VMH, KEGG or MetaCyc, so a group may be only a fragment of its pathway.

reaction | equation | compartment | EC | gene rule | PMID
CDP-3,6-dideoxy-D-glucose 2-epimerase | CDPparatose ⇌ CDPtyvelose | cytosol | 5.1.3.10 | 1423804_._4_._peg_._2170 | -
N-Acetyl-D-glucosamine 1-phosphate 1,6-phosphomutase | N-Acetyl-D-glucosamine 6-phosphate ⇌ N-Acetyl-D-glucosamine1-phosphate | cytosol | 5.4.2.3 | 1423804_._4_._peg_._22 | -
UTP:N-acetyl-alpha-D-glucosamine-1-phosphate uridylyltransferase | UTP + N-Acetyl-D-glucosamine1-phosphate ⇌ PPi + UDP-N-acetylglucosamine | cytosol | 2.7.7.23 | 1423804_._4_._peg_._1254 and 1423804_._4_._peg_._1254 | -
UDP-N-acetyl-D-glucosamine 2-epimerase | H2O + UDP-N-acetylglucosamine → UDP + N-Acetyl-D-mannosamine | cytosol | 3.2.1.183, 5.1.3.14 | 1423804_._4_._peg_._2170 | -
UDP-N-acetyl-D-glucosamine 4-epimerase | UDP-N-acetylglucosamine ⇌ UDP-N-acetyl-D-galactosamine | cytosol | 5.1.3.2, 5.1.3.7 | 1423804_._4_._peg_._1686 or 1423804_._4_._peg_._602 | -
UDP-N-acetyl-D-glucosamine 2-epimerase | UDP-N-acetylglucosamine ⇌ UDP-N-acetyl-D-mannosamine | cytosol | 5.1.3.14 | 1423804_._4_._peg_._2170 | -
Phosphoenolpyruvate:UDP-N-acetyl-D-glucosamine 1-carboxyvinyl-transferase | UDP-N-acetylglucosamine + Phosphoenolpyruvate ⇌ Phosphate + UDP-N-acetylglucosamine enolpyruvate | cytosol | 2.5.1.7 | 1423804_._4_._peg_._1245 or 1423804_._4_._peg_._2587 | -
UDP-N-acetylmuramate:NADP+ oxidoreductase | NADP + UDP-MurNAc ⇌ NADPH + H+ + UDP-N-acetylglucosamine enolpyruvate | cytosol | 1.1.1.158, 1.3.1.98 | 1423804_._4_._peg_._1614 | -
N-Acetyl-D-glucosamine-6-phosphate amidohydrolase | H2O + N-Acetyl-D-glucosamine 6-phosphate ⇌ Acetate + D-Glucosamine phosphate | cytosol | 3.5.1.25 | 1423804_._4_._peg_._2233 | -
D-glucosamine-6-phosphate aminohydrolase (ketol isomerizing) | H2O + D-Glucosamine phosphate → NH3 + D-fructose-6-phosphate | cytosol | 3.5.99.6 | 1423804_._4_._peg_._1605 | -
D-Glucosamine 1-phosphate 1,6-phosphomutase | D-Glucosamine1-phosphate ⇌ D-Glucosamine phosphate | cytosol | 5.4.2.10 | 1423804_._4_._peg_._1609 | -
Acetyl-CoA:D-glucosamine-1-phosphate N-acetyltransferase | Acetyl-CoA + D-Glucosamine1-phosphate → CoA + H+ + N-Acetyl-D-glucosamine1-phosphate | cytosol | 2.3.1.157 | 1423804_._4_._peg_._1254 and 1423804_._4_._peg_._1254 | -
ATP:D-galacturonate 1-phosphotransferase | ATP + D-Galacturonate ⇌ ADP + H+ + D-Galacturonate 1-phosphate | cytosol | 2.7.1.44 | 1423804_._4_._peg_._820 | -